De Novo Triacylglycerol Biosynthesis TG(20:0/14:1(9Z)/22:5(7Z,10Z,13Z,16Z,19Z)) (PW170665)

Organism: Rattus norvegicus
Category: Metabolic
Propagated by homology from PW019917

Description:
A triglyceride (TG, triacylglycerol, TAG, or triacylglyceride) is an ester derived from glycerol and three fatty acids. Triglycerides are the main constituents of body fat in humans and other animals, as well as vegetable fat. They are also present in the blood to enable the bidirectional transference of adipose fat and blood glucose from the liver, and are a major component of human skin oils. (Wikipedia) De novo biosynthesis of triglycerides is also known as the phosphatidic acid pathway, and it is mainly associated with the liver and adipose tissue. All membrane-localized enzymes are coloured dark green in the image. First, dihydroxyacetone phosphate (or glycerone phosphate) from glycolysis is used by the cytosolic enzyme glycerol-3-phosphate dehydrogenase [NAD(+)] to synthesize sn-glycerol 3-phosphate. Second, the mitochondrial outer membrane enzyme glycerol-3-phosphate acyltransferase esterifies an acyl-group to the sn-1 position of sn-glycerol 3-phosphate to form 1-acyl-sn-glycerol 3-phosphate (lysophosphatidic acid or LPA). The next three steps are localized to the endoplasmic reticulum membrane. The enzyme 1-acyl-sn-glycerol-3-phosphate acyltransferase converts LPA into phosphatidic acid (1,2-diacyl-sn-glycerol 3-phosphate) by esterifying an acyl-group to the sn-2 position of the glycerol backbone. Next, magnesium-dependent phosphatidate phosphatase catalyzes the conversion of phosphatidic acid into diacylglycerol. Last, the enzyme diacylglycerol O-acyltransferase synthesizes triacylglycerol from diacylglycerol and a fatty acyl-CoA.

Reactions among these elements:
1. Dihydroxyacetone phosphate + NADH => Glycerol 3-phosphate + NAD; catalyst: Glycerol-3-phosphate dehydrogenase [NAD(+)], cytoplasmic
2. Eicosanoyl-CoA + Glycerol 3-phosphate => Coenzyme A + LysoPA(20:0/0:0); catalyst: Glycerol-3-phosphate acyltransferase (Gpat2)
3. LysoPA(20:0/0:0) + Myristoleoyl-CoA => Coenzyme A + PA(20:0/14:1(9Z)); catalyst: 1-Acyl-sn-glycerol-3-phosphate acyltransferase
4. PA(20:0/14:1(9Z)) + Water => DG(20:0/14:1(9Z)/0:0) + Phosphate; catalyst: Phosphatidate phosphatase
5. DG(20:0/14:1(9Z)/0:0) + Clupanodonoyl-CoA => TG(20:0/14:1(9Z)/22:5(7Z,10Z,13Z,16Z,19Z)) + Coenzyme A; catalyst: Diacylglycerol O-acyltransferase

Proteins:
Glycerol-3-phosphate dehydrogenase [NAD(+)], cytoplasmic (Gpd1, Q5I0F4)

Metabolites:
Clupanodonoyl-CoA; Coenzyme A; DG(20:0/14:1(9Z)/0:0); Dihydroxyacetone phosphate; Eicosanoyl-CoA; Glycerol 3-phosphate; Hydrogen Ion; LysoPA(20:0/0:0); Myristoleoyl-CoA; NAD; NADH; PA(20:0/14:1(9Z)); Phosphate; TG(20:0/14:1(9Z)/22:5(7Z,10Z,13Z,16Z,19Z)); Water